Transport, Outer Membrane in an organism or community that the file does not name
Subsystem of SRR9222511.asm1 (Gibbons-Lab/2021_microbiome_course_data), a genome-scale metabolic model of an organism or community that the file does not name. It holds 40 reactions and 9 genes.
The model file names no subsystems; reactions are grouped by the subsystem or pathway that their identifiers have in BiGG, VMH, KEGG or MetaCyc, so a group may be only a fragment of its pathway.

1. 2 5 diketo D gluconate transport via diffusion  extracellular to periplasm (25DKGLCNtex)
   2,5-diketo-D-gluconate [extracellular space] <=> 2,5-diketo-D-gluconate [periplasm]

2. Ketogluconate transport via diffusion  extracellular to periplasm (2DHGLCNtex)
   2-Dehydro-D-gluconate [extracellular space] <=> 2-Dehydro-D-gluconate [periplasm]

3. 4-Hydroxybenzoate transport (extracellular) (4HBZtex)
   4-Hydroxybenzoate [extracellular space] <=> 4-Hydroxybenzoate [periplasm]

4. 4 Oxopentanoate transport via diffusion (4OXPTNtex)
   4 Oxopentanoate [extracellular space] <=> 4 Oxopentanoate [periplasm]

5. Ampicilin transport  extracellular (APCtex)
   Ampicillin [extracellular space] <=> Ampicillin [periplasm]

6. L Carnosine transport via diffusion  extracellular to periplasm (CARNtex)
   L-Carnosine [extracellular space] <=> L-Carnosine [periplasm]

7. Chloramphenicol transport via TolC system (CMtpp)
   Chloramphenicol [periplasm] + H+ [periplasm] => Chloramphenicol [extracellular space] + H+ [cytosol]
   Genes: k141_2549_167 or (k141_1030_2 and k141_361_12) or (k141_2477_133 and k141_361_12) or (k141_1030_2 and k141_1030_3 and k141_361_12)

8. Co transport via diffusion (extracellular to periplasm) (COt_1)
   Carbon monoxide [extracellular space] <=> Carbon monoxide [periplasm]
   Genes: none (spontaneous)

9. Deoxyadenosine transport via diffusion (extracellular to periplasm) (DADNtex)
   Deoxyadenosine [extracellular space] <=> Deoxyadenosine [periplasm]

10. Deoxycytidine transport via diffusion (extracellular to periplasm) (DCYTtex)
   Deoxycytidine [extracellular space] <=> Deoxycytidine [periplasm]

11. Doxorubicin transport via TolC system (DOXRBCNtpp)
   Doxorubicin [periplasm] + H+ [periplasm] => Doxorubicin [extracellular space] + H+ [cytosol]
   Genes: (k141_1030_2 and k141_361_12) or (k141_2477_133 and k141_361_12)

12. Deoxyuridine transport via diffusion (extracellular to periplasm) (DURItex)
   Deoxyuridine [extracellular space] <=> Deoxyuridine [periplasm]

13. Ferric-dicitrate transport via ton system (extracellular) (FE3DCITtonex)
   Fe(III)dicitrate [extracellular space] + H+ [periplasm] => Fe(III)dicitrate [periplasm] + H+ [cytosol]
   Genes: k141_1647_11

14. Fe-enterobactin transport via ton system (extracellular) (FEENTERtonex)
   Fe-enterobactin [extracellular space] + H+ [periplasm] => Fe-enterobactin [periplasm] + H+ [cytosol]
   Genes: k141_2477_141 or k141_388_12

15. Fusidic acid transport via TolC system (FUSAtpp)
   Fusidic acid [periplasm] + H+ [periplasm] => Fusidic acid [extracellular space] + H+ [cytosol]
   Genes: (k141_1030_2 and k141_361_12) or (k141_2477_133 and k141_361_12)

16. Bicarbonate transport via diffusion (extracellular to periplasm) (HCO3tex)
   Bicarbonate [extracellular space] <=> Bicarbonate [periplasm]

17. Heptanoate transport via diffusion  extracellular to periplasm (HPAtexi)
   Heptanoate [extracellular space] => Heptanoate [periplasm]

18. Maltohexaose transport via diffusion (extracellular to periplasm) irreversible (MALTHXtexi)
   Maltohexaose [extracellular space] => Maltohexaose [periplasm]

19. MaltoseMaltotriose transport via diffusion (extracellular to periplasm) irreversible (MALTtexi)
   Maltose [extracellular space] => Maltose [periplasm]

20. M xylene  outer membrane porin transport (M_Xylt1)
   M-Xylene [extracellular space] <=> M-Xylene [periplasm]

21. 7 Phenylheptanoic acid transport via diffusion  extracellular to periplasm (PHEHPAtexi)
   7 Phenylheptanoic acid [extracellular space] => 7 Phenylheptanoic acid [periplasm]

22. 6 Phenylhexanoic transport via diffusion  extracellular to periplasm (PHEHXAtexi)
   6 Phenylhexanoic acid [extracellular space] => 6 Phenylhexanoic acid [periplasm]

23. Heme ton dependend transport system  extracellular to periplasm (PHEMEtonex)
   H+ [periplasm] + Protoheme [extracellular space] => H+ [cytosol] + Protoheme [periplasm]
   Genes: k141_1647_11

24. 8 Phenyloctanoic acid transport via diffusion  extracellular to periplasm (PHEOCTAtexi)
   8 Phenyloctanoic acid [extracellular space] => 8 Phenyloctanoic acid [periplasm]

25. 5 Phenylvaleric acid transport via diffusion  extracellular to periplasm (PHEPTtexi)
   5 phenylvaleric acid [extracellular space] => 5 phenylvaleric acid [periplasm]

26. Pentanoate transport via diffusion (extracellular to periplasm) (PTAtex)
   Pentanoate [extracellular space] <=> Pentanoate [periplasm]

27. P xylene  outer membrane porin transport (P_Xylt1)
   P-methyltoluene [extracellular space] <=> P-methyltoluene [periplasm]

28. R 3 Hydroxy acid transport diffusion C50  extracellular to periplasm (RHA50tex)
   3 Hydroxypentanoic acid [periplasm] <=> 3 Hydroxypentanoic acid [extracellular space]

29. R 3 Hydroxy acid transport diffusion C70  extracellular to periplasm (RHA70tex)
   3 hydroxyheptanoic acid [periplasm] <=> 3 hydroxyheptanoic acid [extracellular space]

30. R 3 Hydroxyphenyl acid transport diffusion C50  extracellularperiplasm (RHAP50tex)
   3 Hydroxy 5 phenylpentanoic acic [periplasm] <=> 3 Hydroxy 5 phenylpentanoic acic [extracellular space]

31. R 3 Hydroxyphenyl acid transport diffusion C60  extracellularperiplasm (RHAP60tex)
   3 Hydroxy 6 phenylhexanoic acid [periplasm] <=> 3 Hydroxy 6 phenylhexanoic acid [extracellular space]

32. R 3 Hydroxyphenyl acid transport diffusion C70  extracellularperiplasm (RHAP70tex)
   3 Hydroxy 7 phenylheptanoic acid [periplasm] <=> 3 Hydroxy 7 phenylheptanoic acid [extracellular space]

33. R 3 Hydroxyphenyl acid transport diffusion C80  extracellularperiplasm (RHAP80tex)
   3 Hydroxy 8 phenyloctanoic acid [periplasm] <=> 3 Hydroxy 8 phenyloctanoic acid [extracellular space]

34. Salmochelin S4 Fe III transport via ton system extracellular (SALCHS4FEtonex)
   H+ [periplasm] + Salmochelin-S4-Fe-III [extracellular space] => H+ [cytosol] + Salmochelin-S4-Fe-III [periplasm]
   Genes: k141_2477_141 or k141_297_71 or k141_388_12

35. Siroheme ton dependend transport system  extracellular to periplasm (SHEMEtonex)
   H+ [periplasm] + Siroheme [extracellular space] => H+ [cytosol] + Siroheme [periplasm]
   Genes: k141_1647_11

36. Trinitrotoluene transport via diffusion  extracellular to periplasm  irreversible (TNTtex)
   2 4 6 Trinitrotoluene [extracellular space] => 2 4 6 Trinitrotoluene [periplasm]

37. Toluene  outer membrane porin transport (TOLtex)
   Toluene [extracellular space] <=> Toluene [periplasm]

38. Tetracycline transport via TolC system (TTRCYCtpp)
   H+ [periplasm] + Tetracycline [periplasm] => H+ [cytosol] + Tetracycline [extracellular space]
   Genes: k141_2549_167 or (k141_1030_2 and k141_361_12) or (k141_2477_133 and k141_361_12) or (k141_1030_2 and k141_1030_3 and k141_361_12)

39. Novobiocin transport via diffusion (extracellular to periplasm) (NOVBCNtex)
   Novobiocin [extracellular space] <=> Novobiocin [periplasm]
   Genes: none (spontaneous)

40. Novobiocin transport via TolC system (NOVBCNtpp)
   H+ [periplasm] + Novobiocin [periplasm] => H+ [cytosol] + Novobiocin [extracellular space]
   Genes: (k141_1030_2 and k141_361_12) or (k141_2477_133 and k141_361_12)